Generic genome-scale metabolic model of Homo sapiens (QuantitativeBiology/ai-hackathon-humangem): Beta oxidation of unsaturated fatty acids (n-9) (peroxisomal)
Organism: Homo sapiens
38 reactions and 9 genes.

reaction | equation | compartment | EC | gene rule | PMID
MAR03276: medium-chain acyl-CoA dehydrogenase (palmitoleoyl-CoA) | FAD + palmitoleoyl-CoA <-> FADH2 + trans,cis-hexadeca-2,9-dienoyl-CoA | peroxisome | 1.3.8.7, 1.3.8.8, 1.3.8.9, 1.3.3.6 | ACOX3 or ACOX1 | 1047780, 11135616, 8973539
MAR03365: enoyl-CoA hydratase (trans,cis-hexadeca-2,9-dienoyl-CoA) | H2O + trans,cis-hexadeca-2,9-dienoyl-CoA -> (S)-3-hydroxypalmitoleoyl-CoA | peroxisome | 4.2.1.17 | HADHA and EHHADH and ECI1 and ECI2 | 9920399, 10407780, 9568246, 7923814
MAR03367: 3-hydroxyacyl-CoA dehydrogenase ((S)-3-hydroxypalmitoleoyl-CoA) | (S)-3-hydroxypalmitoleoyl-CoA + NAD+ -> 3-oxopalmitoleoyl-CoA + H+ + NADH | peroxisome | 1.1.1.35, 1.1.1.211 | ACAA1 and EHHADH and HSD17B4 | 7923814, 8319713, 11427448, 9920399
MAR03368: acetyl-CoA C-acyltransferase (3-oxopalmitoleoyl-CoA) | 3-oxopalmitoleoyl-CoA + CoA -> (7Z)-tetradecenoyl-CoA + acetyl-CoA | peroxisome | 2.3.1.16 | ACAA1 and MYO5B | 7923814, 9920399, 9568246
MAR03289: medium-chain acyl-CoA dehydrogenase ((7Z)-tetradecenoyl-CoA) | (7Z)-tetradecenoyl-CoA + FAD <-> FADH2 + trans,cis-myristo-2,7-dienoyl-CoA | peroxisome | 1.3.8.7, 1.3.8.8, 1.3.8.9, 1.3.3.6 | ACOX3 or ACOX1 | 1047780, 11135616, 8973539
MAR03370: enoyl-CoA hydratase (trans,cis-myristo-2,7-dienoyl-CoA) | H2O + trans,cis-myristo-2,7-dienoyl-CoA -> cis-(3S)-hydroxytetradec-7-enoyl-CoA | peroxisome | 4.2.1.17 | HADHA and EHHADH and ECI1 and ECI2 | 9568246, 7923814, 9920399, 10407780
MAR03372: 3-hydroxyacyl-CoA dehydrogenase (cis-(3S)-hydroxytetradec-7-enoyl-CoA) | cis-(3S)-hydroxytetradec-7-enoyl-CoA + NAD+ -> 3-oxomyrist-7-enoyl-CoA + H+ + NADH | peroxisome | 1.1.1.35, 1.1.1.211 | ACAA1 and EHHADH and HSD17B4 | 8319713, 11427448, 9920399, 7923814
MAR03373: acetyl-CoA C-acyltransferase (3-oxomyrist-7-enoyl-CoA) | 3-oxomyrist-7-enoyl-CoA + CoA -> (5Z)-dodecenoyl-CoA + acetyl-CoA | peroxisome | 2.3.1.16 | ACAA1 and MYO5B | 9920399, 9568246, 7923814
MAR03375: Delta(3)-Delta(2)-enoyl-CoA isomerase ((2E)-dodecenoyl-CoA) | (2E)-dodecenoyl-CoA <-> (5Z)-dodecenoyl-CoA | peroxisome | 5.3.3.8 | HADHA and EHHADH and ECI1 and ECI2 | -
MAR03326: acyl-CoA oxidase (hexacosenoyl-CoA) | FAD + hexacosenoyl-CoA -> FADH2 + trans,cis-2,17-hexacosadienoyl-CoA | peroxisome | 1.3.3.6 | ACOX3 or ACOX1 | -
MAR03327: enoyl-CoA hydratase (trans,cis-2,17-hexacosadienoyl-CoA) | H2O + trans,cis-2,17-hexacosadienoyl-CoA -> 3(S)-hydroxy-hexacosenoyl-CoA | peroxisome | 4.2.1.17 | HADHA and EHHADH and ECI1 and ECI2 | -
MAR03328: 3-hydroxyacyl-CoA dehydrogenase (3(S)-hydroxy-hexacosenoyl-CoA) | 3(S)-hydroxy-hexacosenoyl-CoA + NAD+ -> 3-oxo-hexacosenoyl-CoA + H+ + NADH | peroxisome | 1.1.1.35, 1.1.1.211 | ACAA1 and EHHADH and HSD17B4 | -
MAR03329: acetyl-CoA C-acyltransferase (3-oxo-hexacosenoyl-CoA) | 3-oxo-hexacosenoyl-CoA + CoA -> (15Z)-tetracosenoyl-CoA + acetyl-CoA | peroxisome | 2.3.1.16 | ACAA1 and MYO5B | -
MAR03330: acyl-CoA oxidase ((15Z)-tetracosenoyl-CoA) | (15Z)-tetracosenoyl-CoA + FAD -> FADH2 + trans,cis-2,15-tetracosadienoyl-CoA | peroxisome | 1.3.3.6 | ACOX3 or ACOX1 | -
MAR03331: enoyl-CoA hydratase (trans,cis-2,15-tetracosadienoyl-CoA) | H2O + trans,cis-2,15-tetracosadienoyl-CoA -> 3(S)-hydroxy-cis-15-tetracosaenoyl-CoA | peroxisome | 4.2.1.17 | HADHA and EHHADH and ECI1 and ECI2 | -
MAR03332: 3-hydroxyacyl-CoA dehydrogenase (3(S)-hydroxy-cis-15-tetracosaenoyl-CoA) | 3(S)-hydroxy-cis-15-tetracosaenoyl-CoA + NAD+ -> 3-oxo-cis-15-tetracosaenoyl-CoA + H+ + NADH | peroxisome | 1.1.1.35, 1.1.1.211 | ACAA1 and EHHADH and HSD17B4 | -
MAR03333: acetyl-CoA C-acyltransferase (3-oxo-cis-15-tetracosaenoyl-CoA) | 3-oxo-cis-15-tetracosaenoyl-CoA + CoA -> (13Z)-docosenoyl-CoA + acetyl-CoA | peroxisome | 2.3.1.16 | ACAA1 and MYO5B | -
MAR03334: acyl-CoA oxidase ((13Z)-docosenoyl-CoA) | (13Z)-docosenoyl-CoA + FAD -> FADH2 + trans,cis-2,13-docosadienoyl-CoA | peroxisome | 1.3.3.6 | ACOX3 or ACOX1 | -
MAR03335: enoyl-CoA hydratase (trans,cis-2,13-docosadienoyl-CoA) | H2O + trans,cis-2,13-docosadienoyl-CoA -> 3(S)-hydroxy-13-cis-docosenoyl-CoA | peroxisome | 4.2.1.17 | HADHA and EHHADH and ECI1 and ECI2 | -
MAR03336: 3-hydroxyacyl-CoA dehydrogenase (3(S)-hydroxy-13-cis-docosenoyl-CoA) | 3(S)-hydroxy-13-cis-docosenoyl-CoA + NAD+ -> 3-oxo-13cis-docosenoyl-CoA + H+ + NADH | peroxisome | 1.1.1.35, 1.1.1.211 | ACAA1 and EHHADH and HSD17B4 | -
MAR03337: acetyl-CoA C-acyltransferase (3-oxo-13cis-docosenoyl-CoA) | 3-oxo-13cis-docosenoyl-CoA + CoA -> (11Z)-eicosenoyl-CoA + acetyl-CoA | peroxisome | 2.3.1.16 | ACAA1 and MYO5B | -
MAR03338: acyl-CoA oxidase ((11Z)-eicosenoyl-CoA) | (11Z)-eicosenoyl-CoA + FAD -> FADH2 + trans,cis-2,11-eicosadienoyl-CoA | peroxisome | 1.3.3.6 | ACOX3 or ACOX1 | -
MAR03339: enoyl-CoA hydratase (trans,cis-2,11-eicosadienoyl-CoA) | H2O + trans,cis-2,11-eicosadienoyl-CoA -> 3(S)-hydroxy-11-cis-eicosenoyl-CoA | peroxisome | 4.2.1.17 | HADHA and EHHADH and ECI1 and ECI2 | -
MAR03340: 3-hydroxyacyl-CoA dehydrogenase (3(S)-hydroxy-11-cis-eicosenoyl-CoA) | 3(S)-hydroxy-11-cis-eicosenoyl-CoA + NAD+ -> 3-oxo-11-cis-eicosenoyl-CoA + H+ + NADH | peroxisome | 1.1.1.35, 1.1.1.211 | ACAA1 and EHHADH and HSD17B4 | -
MAR03341: acetyl-CoA C-acyltransferase (3-oxo-11-cis-eicosenoyl-CoA) | 3-oxo-11-cis-eicosenoyl-CoA + CoA -> acetyl-CoA + oleoyl-CoA | peroxisome | 2.3.1.16 | ACAA1 and MYO5B | -
MAR03342: acyl-CoA oxidase (oleoyl-CoA) | FAD + oleoyl-CoA -> FADH2 + trans,cis-octadeca-2,9-dienoyl-CoA | peroxisome | 1.3.3.6 | ACOX3 or ACOX1 | -
MAR03343: enoyl-CoA hydratase (trans,cis-octadeca-2,9-dienoyl-CoA) | H2O + trans,cis-octadeca-2,9-dienoyl-CoA -> (S)-3-hydroxyoleyleoyl-CoA | peroxisome | 4.2.1.17 | HADHA and EHHADH and ECI1 and ECI2 | -
MAR03344: 3-hydroxyacyl-CoA dehydrogenase ((S)-3-hydroxyoleyleoyl-CoA) | (S)-3-hydroxyoleyleoyl-CoA + NAD+ -> 3-oxooleoyl-CoA + H+ + NADH | peroxisome | 1.1.1.35, 1.1.1.211 | ACAA1 and EHHADH and HSD17B4 | -
MAR03345: acetyl-CoA C-acyltransferase (3-oxooleoyl-CoA) | 3-oxooleoyl-CoA + CoA -> 7-hexadecenoyl-CoA + acetyl-CoA | peroxisome | 2.3.1.16 | ACAA1 and MYO5B | -
MAR03346: acyl-CoA oxidase (7-hexadecenoyl-CoA) | 7-hexadecenoyl-CoA + FAD -> FADH2 + trans,cis-hexadeca-2,7-dienoyl-CoA | peroxisome | 1.3.3.6 | ACOX3 or ACOX1 | 1047780, 8973539, 11135616
MAR03347: enoyl-CoA hydratase (trans,cis-hexadeca-2,7-dienoyl-CoA) | H2O + trans,cis-hexadeca-2,7-dienoyl-CoA -> (S)-3-hydroxy-7-hexadecenoyl-CoA | peroxisome | 4.2.1.17 | HADHA and EHHADH and ECI1 and ECI2 | 9920399, 10407780, 9568246, 7923814
MAR03348: 3-hydroxyacyl-CoA dehydrogenase ((S)-3-hydroxy-7-hexadecenoyl-CoA) | (S)-3-hydroxy-7-hexadecenoyl-CoA + NAD+ -> 3-oxo-7-hexadecenoyl-CoA + H+ + NADH | peroxisome | 1.1.1.35, 1.1.1.211 | ACAA1 and EHHADH and HSD17B4 | 7923814, 8319713, 11427448, 9920399
MAR03349: acetyl-CoA C-acyltransferase (3-oxo-7-hexadecenoyl-CoA) | 3-oxo-7-hexadecenoyl-CoA + CoA -> 5-tetradecenoyl-CoA + acetyl-CoA | peroxisome | 2.3.1.16 | ACAA1 and MYO5B | 7923814, 9920399, 9568246
MAR03350: acyl-CoA oxidase (5-tetradecenoyl-CoA) | 5-tetradecenoyl-CoA + FAD -> FADH2 + trans,cis-myristo-2,5-dienoyl-CoA | peroxisome | 1.3.3.6 | ACOX3 or ACOX1 | 1047780, 8973539, 11135616
MAR03351: enoyl-CoA hydratase (trans,cis-myristo-2,5-dienoyl-CoA) | H2O + trans,cis-myristo-2,5-dienoyl-CoA -> cis-(3S)-hydroxytetradec-5-enoyl-CoA | peroxisome | 4.2.1.17 | HADHA and EHHADH and ECI1 and ECI2 | 9568246, 7923814, 9920399, 10407780
MAR03352: 3-hydroxyacyl-CoA dehydrogenase (cis-(3S)-hydroxytetradec-5-enoyl-CoA) | cis-(3S)-hydroxytetradec-5-enoyl-CoA + NAD+ -> 3-oxomyrist-5-enoyl-CoA + H+ + NADH | peroxisome | 1.1.1.35, 1.1.1.211 | ACAA1 and EHHADH and HSD17B4 | 8319713, 11427448, 9920399, 7923814
MAR03353: acetyl-CoA C-acyltransferase (3-oxomyrist-5-enoyl-CoA) | 3-oxomyrist-5-enoyl-CoA + CoA -> (3Z)-dodecenoyl-CoA + acetyl-CoA | peroxisome | 2.3.1.16 | ACAA1 and MYO5B | 9920399, 9568246, 7923814
MAR03355: 3-cis-Dodecenoyl-CoA delta3-cis-delta2-trans-isomerase | (2E)-dodecenoyl-CoA <-> (3Z)-dodecenoyl-CoA | peroxisome | 5.3.3.8 | HADHA and EHHADH and ECI1 and ECI2 | 8486162